Biosynthesis of nucleotide sugars - Helicobacter pylori P12
KEGG pathway hpp01250
Organism: Helicobacter pylori P12 (Prokaryotes > Bacteria > Campylobacterota > Helicobacter)
Projected from a reference pathway through KEGG orthologs, so not all of it need apply to this organism.
Class: Pathway map

[UDP-MurNAc biosynthesis, Fru-6P => UDP-MurNAc (module M00995, complete in this genome)]
1. D-Fructose 6-phosphate => D-Glucosamine 6-phosphate. L-Glutamine + D-Fructose 6-phosphate <=> L-Glutamate + D-Glucosamine 6-phosphate (R00768, EC 2.6.1.16). Catalysed by glutamine---fructose-6-phosphate transaminase (isomerizing): glmS (HPP12_1506).
2. D-Glucosamine 6-phosphate => alpha-D-Glucosamine 1-phosphate. alpha-D-Glucosamine 1-phosphate <=> D-Glucosamine 6-phosphate (R02060, EC 5.4.2.10). Catalysed by phosphoglucosamine mutase: HPP12_0079.
3. alpha-D-Glucosamine 1-phosphate => N-Acetyl-alpha-D-glucosamine 1-phosphate. Acetyl-CoA + alpha-D-Glucosamine 1-phosphate <=> CoA + N-Acetyl-alpha-D-glucosamine 1-phosphate (R05332, EC 2.3.1.157). Catalysed by bifunctional UDP-N-acetylglucosamine pyrophosphorylase / glucosamine-1-phosphate N-acetyltransferase: glmU (HPP12_0696).
4. N-Acetyl-alpha-D-glucosamine 1-phosphate => UDP-N-acetyl-alpha-D-glucosamine. UTP + N-Acetyl-alpha-D-glucosamine 1-phosphate <=> Diphosphate + UDP-N-acetyl-alpha-D-glucosamine (R00416, EC 2.7.7.23). Catalysed by bifunctional UDP-N-acetylglucosamine pyrophosphorylase / glucosamine-1-phosphate N-acetyltransferase: glmU.
5. UDP-N-acetyl-alpha-D-glucosamine => UDP-N-acetyl-3-(1-carboxyvinyl)-D-glucosamine. Phosphoenolpyruvate + UDP-N-acetyl-alpha-D-glucosamine <=> UDP-N-acetyl-3-(1-carboxyvinyl)-D-glucosamine + Orthophosphate (R00660, EC 2.5.1.7). Catalysed by UDP-N-acetylglucosamine 1-carboxyvinyltransferase: HPP12_0661.
6. UDP-N-acetyl-3-(1-carboxyvinyl)-D-glucosamine => UDP-N-acetylmuramate. UDP-N-acetylmuramate + NAD+ <=> UDP-N-acetyl-3-(1-carboxyvinyl)-D-glucosamine + NADH + H+ (R03191, EC 1.3.1.98). Catalysed by UDP-N-acetylmuramate dehydrogenase: murB (HPP12_1391). Alternatively: UDP-N-acetylmuramate + NADP+ <=> UDP-N-acetyl-3-(1-carboxyvinyl)-D-glucosamine + NADPH + H+ (R03192, EC 1.3.1.98). Catalysed by UDP-N-acetylmuramate dehydrogenase: murB.

[CMP-Pse5Ac7Ac biosynthesis, UDP-GlcNAc => CMP-Pse5Ac7Ac (module M01007, complete in this genome)]
1. UDP-N-acetyl-alpha-D-glucosamine => UDP-2-acetamido-2,6-dideoxy-beta-L-arabino-hexos-4-ulose. UDP-N-acetyl-alpha-D-glucosamine <=> UDP-2-acetamido-2,6-dideoxy-beta-L-arabino-hexos-4-ulose + H2O (R09697, EC 4.2.1.115). Catalysed by UDP-N-acetylglucosamine 4,6-dehydratase: HPP12_0846.
2. UDP-2-acetamido-2,6-dideoxy-beta-L-arabino-hexos-4-ulose => UDP-4-amino-4,6-dideoxy-N-acetyl-beta-L-altrosamine. UDP-4-amino-4,6-dideoxy-N-acetyl-beta-L-altrosamine + 2-Oxoglutarate <=> UDP-2-acetamido-2,6-dideoxy-beta-L-arabino-hexos-4-ulose + L-Glutamate (R09825, EC 2.6.1.92). Catalysed by UDP-4-amino-4,6-dideoxy-L-N-acetyl-beta-L-altrosamine transaminase: HPP12_1055.
3. UDP-4-amino-4,6-dideoxy-N-acetyl-beta-L-altrosamine => UDP-2,4-bis(acetamido)-2,4,6-trideoxy-beta-L-altropyranose. UDP-4-amino-4,6-dideoxy-N-acetyl-beta-L-altrosamine + Acetyl-CoA <=> UDP-2,4-bis(acetamido)-2,4,6-trideoxy-beta-L-altropyranose + CoA (R09842, EC 2.3.1.202). Catalysed by UDP-4-amino-4,6-dideoxy-N-acetyl-beta-L-altrosamine N-acetyltransferase: flaG-1 (HPP12_0325).
4. UDP-2,4-bis(acetamido)-2,4,6-trideoxy-beta-L-altropyranose => 2,4-Bis(acetamido)-2,4,6-trideoxy-beta-L-altropyranose. UDP-2,4-bis(acetamido)-2,4,6-trideoxy-beta-L-altropyranose + H2O <=> 2,4-Bis(acetamido)-2,4,6-trideoxy-beta-L-altropyranose + UDP (R09834, EC 3.6.1.57). Catalysed by UDP-2,4-diacetamido-2,4,6-trideoxy-beta-L-altropyranose hydrolase: HPP12_0324.
5. 2,4-Bis(acetamido)-2,4,6-trideoxy-beta-L-altropyranose => Pseudaminic acid. 2,4-Bis(acetamido)-2,4,6-trideoxy-beta-L-altropyranose + Phosphoenolpyruvate + H2O <=> Pseudaminic acid + Orthophosphate (R09841, EC 2.5.1.97). Catalysed by pseudaminic acid synthase: HPP12_0178.
6. Pseudaminic acid => CMP-pseudaminic acid. Pseudaminic acid + CTP <=> CMP-pseudaminic acid + Diphosphate (R09843, EC 2.7.7.81). Catalysed by pseudaminic acid cytidylyltransferase: HPP12_0323.

[ADP-LDmanHep biosynthesis, sedoheptulose-7P => ADP-LDmanHep (module M00064, complete in this genome)]
1. Sedoheptulose 7-phosphate <=> D-glycero-beta-D-manno-Heptose 7-phosphate (R05645, EC 5.3.1.28). Catalysed by D-sedoheptulose 7-phosphate isomerase: gmhA (HPP12_0857).
2. D-glycero-beta-D-manno-Heptose 7-phosphate => D-glycero-beta-D-manno-Heptose 1,7-bisphosphate. ATP + D-glycero-beta-D-manno-Heptose 7-phosphate <=> ADP + D-glycero-beta-D-manno-Heptose 1,7-bisphosphate (R05646, EC 2.7.1.167). Catalysed by D-beta-D-heptose 7-phosphate kinase / D-beta-D-heptose 1-phosphate adenosyltransferase: waaE (HPP12_0858).
3. D-glycero-beta-D-manno-Heptose 1,7-bisphosphate => D-glycero-beta-D-manno-Heptose 1-phosphate. D-glycero-beta-D-manno-Heptose 1,7-bisphosphate + H2O <=> D-glycero-beta-D-manno-Heptose 1-phosphate + Orthophosphate (R05647, EC 3.1.3.82). Catalysed by D-glycero-D-manno-heptose 1,7-bisphosphate phosphatase: HPP12_0860.
4. D-glycero-beta-D-manno-Heptose 1-phosphate => ADP-D-glycero-beta-D-manno-heptose. ATP + D-glycero-beta-D-manno-Heptose 1-phosphate <=> Diphosphate + ADP-D-glycero-beta-D-manno-heptose (R05644, EC 2.7.7.70). Catalysed by D-beta-D-heptose 7-phosphate kinase / D-beta-D-heptose 1-phosphate adenosyltransferase: waaE.
5. ADP-D-glycero-beta-D-manno-heptose <=> ADP-L-glycero-beta-D-manno-heptose (R05176, EC 5.1.3.20). Catalysed by ADP-L-glycero-D-manno-heptose 6-epimerase: HPP12_0859.

[CMP-KDO biosynthesis, ribulose-5P => CMP-KDO (module M00063, complete in this genome)]
1. D-Ribulose 5-phosphate => D-Arabinose 5-phosphate. D-Arabinose 5-phosphate <=> D-Ribulose 5-phosphate (R01530, EC 5.3.1.13). Catalysed by arabinose-5-phosphate isomerase: HPP12_1401.
2. D-Arabinose 5-phosphate => 3-Deoxy-D-manno-octulosonate 8-phosphate. 3-Deoxy-D-manno-octulosonate 8-phosphate + Orthophosphate <=> Phosphoenolpyruvate + D-Arabinose 5-phosphate + H2O (R03254, EC 2.5.1.55). Catalysed by 2-dehydro-3-deoxyphosphooctonate aldolase (KDO 8-P synthase): kdsA (HPP12_0003).
3. 3-Deoxy-D-manno-octulosonate 8-phosphate => 3-Deoxy-D-manno-octulosonate. 3-Deoxy-D-manno-octulosonate 8-phosphate + H2O <=> 3-Deoxy-D-manno-octulosonate + Orthophosphate (R03350, EC 3.1.3.45). Catalysed by 3-deoxy-D-manno-octulosonate 8-phosphate phosphatase (KDO 8-P phosphatase): HPP12_1561.
4. 3-Deoxy-D-manno-octulosonate => CMP-3-deoxy-D-manno-octulosonate. CTP + 3-Deoxy-D-manno-octulosonate <=> Diphosphate + CMP-3-deoxy-D-manno-octulosonate (R03351, EC 2.7.7.38). Catalysed by 3-deoxy-manno-octulosonate cytidylyltransferase (CMP-KDO synthetase): kdsB (HPP12_0230).

[UDP-Glc biosynthesis, Glc => UDP-Glc (module M00549, complete in this genome)]
1. alpha-D-Glucose => alpha-D-Glucose 6-phosphate. ATP + alpha-D-Glucose <=> ADP + alpha-D-Glucose 6-phosphate (R01786, EC 2.7.1.2). Catalysed by glucokinase: glk (HPP12_1068).
2. alpha-D-Glucose 6-phosphate => D-Glucose 1-phosphate. D-Glucose 1-phosphate <=> alpha-D-Glucose 6-phosphate (R00959, EC 5.4.2.2). Catalysed by phosphomannomutase / phosphoglucomutase: HPP12_1241.
3. D-Glucose 1-phosphate => UDP-glucose. UTP + D-Glucose 1-phosphate <=> Diphosphate + UDP-glucose (R00289, EC 2.7.7.9). Catalysed by UTP--glucose-1-phosphate uridylyltransferase: galU (HPP12_0659).

[GDP-L-Fuc biosynthesis, GDP-Man => GDP-L-Fuc (module M01016, complete in this genome)]
1. GDP-mannose => GDP-4-dehydro-6-deoxy-D-mannose. GDP-mannose <=> GDP-4-dehydro-6-deoxy-D-mannose + H2O (R00888, EC 4.2.1.47). Catalysed by GDPmannose 4,6-dehydratase: gmd (HPP12_0039).
2. GDP-4-dehydro-6-deoxy-D-mannose => GDP-L-fucose. GDP-L-fucose + NADP+ <=> GDP-4-dehydro-6-deoxy-D-mannose + NADPH + H+ (R05692, EC 1.1.1.271). Catalysed by GDP-L-fucose synthase: HPP12_0040.

[GDP-D-Rha4N biosynthesis, Fru-6P => GDP-D-Rha4N (module M01006, partly present)]
1. D-Fructose 6-phosphate <=> D-Mannose 6-phosphate. Reaction R00772. No gene is listed for this step.
2. D-Mannose 6-phosphate <=> D-Mannose 1-phosphate (R01818, EC 5.4.2.8). Catalysed by phosphomannomutase / phosphoglucomutase: HPP12_1241.
3. D-Mannose 1-phosphate => GDP-mannose. GTP + D-Mannose 1-phosphate <=> Diphosphate + GDP-mannose (R00885, EC 2.7.7.13). Catalysed by mannose-1-phosphate guanylyltransferase: HPP12_0038.
4. GDP-mannose => GDP-4-dehydro-6-deoxy-D-mannose. Reaction R00888 (gmd), as in step 1 of module M01016.
5. GDP-4-dehydro-6-deoxy-D-mannose => GDP-4-amino-4,6-dideoxy-alpha-D-mannose. Reaction R10460. No gene is listed for this step.

[GDP-DDmanHep biosynthesis, sedoheptulose-7P => GDP-DDmanHep (module M01028, partly present)]
1. Sedoheptulose 7-phosphate <=> D-glycero-alpha-D-manno-Heptose 7-phosphate (R09769, EC 5.3.1.28). Catalysed by D-sedoheptulose 7-phosphate isomerase: gmhA.
2. D-glycero-alpha-D-manno-Heptose 7-phosphate => D-glycero-alpha-D-manno-Heptose 1,7-bisphosphate. Reaction R09770. No gene is listed for this step.
3. D-glycero-alpha-D-manno-Heptose 1,7-bisphosphate => D-glycero-alpha-D-manno-Heptose 1-phosphate. D-glycero-alpha-D-manno-Heptose 1,7-bisphosphate + H2O <=> D-glycero-alpha-D-manno-Heptose 1-phosphate + Orthophosphate (R09771, EC 3.1.3.83). Catalysed by D-glycero-D-manno-heptose 1,7-bisphosphate phosphatase: HPP12_0860.
4. D-glycero-alpha-D-manno-Heptose 1-phosphate => GDP-D-glycero-alpha-D-manno-heptose. Reaction R09772. No gene is listed for this step.

[Further reactions]
UDP-N-acetyl-2-amino-2-deoxy-D-glucuronate => UDP-2-acetamido-2-deoxy-alpha-D-ribo-hex-3-uluronate. UDP-N-acetyl-2-amino-2-deoxy-D-glucuronate + NAD+ <=> UDP-2-acetamido-2-deoxy-alpha-D-ribo-hex-3-uluronate + NADH + H+ (R10140, EC 1.1.1.335). Catalysed by UDP-N-acetyl-2-amino-2-deoxyglucuronate dehydrogenase: wbpB (HPP12_0690).
UDP-glucose <=> UDP-alpha-D-galactose (R00291, EC 5.1.3.2). Catalysed by UDP-glucose 4-epimerase: galE (HPP12_1060).
alpha-D-Glucose 6-phosphate <=> D-Fructose 6-phosphate (R13199, EC 5.3.1.9). Catalysed by glucose-6-phosphate isomerase: pgi (HPP12_1132).

[Modules complete in this genome]
CMP-KDO biosynthesis, ribulose-5P => CMP-KDO (M00063)
ADP-LDmanHep biosynthesis, sedoheptulose-7P => ADP-LDmanHep (M00064)
UDP-Glc biosynthesis, Glc => UDP-Glc (M00549)
UDP-GlcNAc biosynthesis, prokaryotes, Fru-6P => UDP-GlcNAc (M00909)
UDP-MurNAc biosynthesis, Fru-6P => UDP-MurNAc (M00995)
GDP-L-Fuc biosynthesis, GDP-Man => GDP-L-Fuc (M01016)
CMP-Pse5Ac7Ac biosynthesis, UDP-GlcNAc => CMP-Pse5Ac7Ac (M01007)
